Transport, Outer Membrane Porin in an organism or community that the file does not name
Subsystem of carveme_model (segrelab/GEM-atcc27126), a genome-scale metabolic model of an organism or community that the file does not name. It holds 18 reactions.
The model file names no subsystems; reactions are grouped by the subsystem or pathway that their identifiers have in BiGG, VMH, KEGG or MetaCyc, so a group may be only a fragment of its pathway.

1. CO2 transport via diffusion (extracellular to periplasm) (CO2tex)
   CO2 [extracellular space] ⇌ CO2 [periplasm]
   Genes: none (spontaneous)

2. H2O transport via diffusion (extracellular to periplasm) (H2Otex)
   H2O [extracellular space] ⇌ H2O [periplasm]
   Genes: none (spontaneous)

3. Ammonia transport via diffusion (extracellular to periplasm) (NH4tex)
   Ammonium [extracellular space] ⇌ Ammonium [periplasm]
   Genes: none (spontaneous)

4. Oxygen transport via diffusion (extracellular to periplasm) (O2tex)
   O2 [extracellular space] ⇌ O2 [periplasm]
   Genes: none (spontaneous)

Boundary reactions, extracellular space, both ways: L-alanine-D-glutamate-meso-2,6-diaminoheptanedioate; Agmatine; D-Alanyl-D-alanine; N-Acetyl-D-glucosamine(anhydrous)N-Acetylmuramic acid; Cys Gly; D-Alanine; D-Gluconate; Hexanoate (n-C6:0); Potassium; L-Lysine; Octanoate (n-C8:0); L-Threonine O-3-phosphate; L-Valine; Nitrate.